One subsystem of SRR22360828_bin.6 (ParkinsonLab/Chicken_microbiome), a genome-scale metabolic model of an organism or community that the file does not name: 4 reactions and 1 gene.

1. Butanoyl-CoA:oxygen 2-oxidoreductase, EC 1.3.8.1
   Crotonyl-CoA + FADH2 -> H+ + FAD + Butyryl-CoA  (cytosol)
   Genes: k141_4682_1684_755

2. 2-Methylpropanoyl-CoA:oxygen 2,3-oxidoreductase, EC 1.3.8.1
   O2 + 2 Isobutyryl-CoA -> 2 H2O + 2 Methacrylyl-CoA  (cytosol)
   Genes: k141_4682_1684_755

3. (S)-2-methylbutanoyl-CoA:oxygen 2,3-oxidoreductase, EC 1.3.8.1
   O2 + 2 2-Methylbutyryl-CoA -> 2 H2O + 2 Tiglyl-CoA  (cytosol)
   Genes: k141_4682_1684_755

4. Hexanoyl-CoA:(acceptor) 2,3-oxidoreductase, EC 1.3.8.1
   H+ + FAD + Hexanoyl-CoA <-> FADH2 + (2E)-Hexenoyl-CoA  (cytosol)
   Genes: k141_4682_1684_755

Subsystem: beta-alanine biosynthesis II